Dioxin degradation - Bacillus cereus 03BB102
KEGG pathway bcx00621
Organism: Bacillus cereus 03BB102 (Prokaryotes > Bacteria > Bacilli > Bacillus)
Derived from the reference map by orthology, which does not show that the pathway is active here.
Class: Metabolism > Xenobiotics biodegradation and metabolism

## Reactions
- 2-Hydroxy-2,4-pentadienoate => 4-Hydroxy-2-oxopentanoate. 2-Hydroxy-2,4-pentadienoate + H2O <=> 4-Hydroxy-2-oxopentanoate (R02601, EC 4.2.1.80). Catalysed by 2-keto-4-pentenoate hydratase: BCA_2153.
- 4-Hydroxy-2-oxopentanoate => Pyruvate + Acetaldehyde. Acetaldehyde + Pyruvate <=> 4-Hydroxy-2-oxopentanoate (R00750, EC 4.1.3.39). Catalysed by 4-hydroxy 2-oxovalerate aldolase: dmpG (BCA_2155).
- Acetaldehyde => Acetyl-CoA. Acetaldehyde + CoA + NAD+ <=> Acetyl-CoA + NADH + H+ (R00228, EC 1.2.1.10). Catalysed by acetaldehyde dehydrogenase: BCA_2154.
- 2-Hydroxymuconate <=> gamma-Oxalocrotonate (R03966, EC 5.3.2.6). Catalysed by 4-oxalocrotonate tautomerase: BCA_5528, BCA_2157.
- gamma-Oxalocrotonate => 2-Hydroxy-2,4-pentadienoate. gamma-Oxalocrotonate <=> 2-Hydroxy-2,4-pentadienoate + CO2 (R02602, EC 4.1.1.77). Catalysed by 2-oxo-3-hexenedioate decarboxylase: BCA_2156.
